yeast-GEM (sys-bio/antimony): Reactions with no subsystem (part 9 of 11)
Organism: an organism or community that the file does not name
1405 reactions and 222 genes.

1000. PI 4-P phosphatase (1-18:1, 2-18:1), Golgi membrane (r_3175), EC 3.1.3.-
   H2O + 1-phosphatidyl-1D-myo-inositol 4-phosphate (1-18:1, 2-18:1) → phosphate + 2 H+ + 1-phosphatidyl-1D-myo-inositol (1-18:1, 2-18:1)  (Golgi membrane)
   Genes: SAC1
   Evidence: PMID 22345606
   Note: model.S(1640,1849) curated (PR #222)

1001. PI 3,5-P2 phosphatase (1-16:0, 2-16:1), cell envelope (r_3176), EC 3.1.3.-, 3.1.3.36
   H2O + 1-phosphatidyl-1D-myo-inositol 3,5-bisphosphate (1-16:0, 2-16:1) → 2 H+ + 1-phosphatidyl-1D-myo-inositol 3-phosphate (1-16:0, 2-16:1) + phosphate  (cell envelope)
   Genes: INP52 or INP53
   Evidence: PMID 22345606
   Note: model.S(600,1850) curated (PR #222)

1002. PI 3-P phosphatase (1-16:0, 2-16:1), cell envelope (r_3112), EC 3.1.3.-, 3.1.3.36
   H2O + 1-phosphatidyl-1D-myo-inositol 3-phosphate (1-16:0, 2-16:1) → 2 H+ + 1-phosphatidyl-1D-myo-inositol (1-16:0, 2-16:1) + phosphate  (cell envelope)
   Genes: INP52 or INP53
   Evidence: PMID 22345606
   Note: model.S(600,1786) curated (PR #222)

1003. phosphatidylinositol 4-kinase (1-16:0, 2-16:1), cell envelope (r_2820), EC 2.7.1.67
   H+ + ATP + 1-phosphatidyl-1D-myo-inositol (1-16:0, 2-16:1) → ADP + 1-phosphatidyl-1D-myo-inositol 4-phosphate (1-16:0, 2-16:1)  (cell envelope)
   Genes: LSB6 or STT4
   Evidence: PMID 22345606
   Note: model.S(600,1504) curated (PR #222)

1004. PI 4-P 5-kinase (1-16:0, 2-16:1), cell envelope (r_2868), EC 2.7.1.68
   H+ + ATP + 1-phosphatidyl-1D-myo-inositol 4-phosphate (1-16:0, 2-16:1) → ADP + 1-phosphatidyl-1D-myo-inositol 4,5-bisphosphate (1-16:0, 2-16:1)  (cell envelope)
   Genes: MSS4
   Evidence: PMID 22345606
   Note: model.S(600,1552) curated (PR #222)

1005. PI 4,5-P2 phosphatase (1-16:0, 2-16:1), cell envelope (r_3192), EC 3.1.3.-, 3.1.3.36
   1-phosphatidyl-1D-myo-inositol 4,5-bisphosphate (1-16:0, 2-16:1) + H2O → 2 H+ + 1-phosphatidyl-1D-myo-inositol 4-phosphate (1-16:0, 2-16:1) + phosphate  (cell envelope)
   Genes: INP51 or INP52 or INP53
   Evidence: PMID 22345606
   Note: model.S(600,1866) curated (PR #222)

1006. PI 4-P phosphatase (1-16:0, 2-16:1), cell envelope (r_3144), EC 3.1.3.-, 3.1.3.36
   1-phosphatidyl-1D-myo-inositol 4-phosphate (1-16:0, 2-16:1) + H2O → 2 H+ + 1-phosphatidyl-1D-myo-inositol (1-16:0, 2-16:1) + phosphate  (cell envelope)
   Genes: INP52 or INP53
   Evidence: PMID 22345606
   Note: model.S(600,1818) curated (PR #222)

1007. PI phospholipase B (1-16:0, 2-16:1), cell envelope (r_3070), EC 3.1.1.5
   1-phosphatidyl-1D-myo-inositol (1-16:0, 2-16:1) + H2O → H+ + palmitoleate + 1-acylglycerophosphoinositol (16:0)  (cell envelope)
   Genes: PLB3
   Evidence: PMID 22345606

1008. LPI phospholipase B (16:0), cell envelope (r_3078), EC 3.1.1.5
   H2O + 1-acylglycerophosphoinositol (16:0) → 2 H+ + palmitate + 1-(sn-glycero-3-phospho)-1D-myo-inositol  (cell envelope)
   Genes: PLB3
   Evidence: PMID 22345606
   Note: model.S(600,1752) curated (PR #222)

1009. PI 3,5-P2 phosphatase (1-16:1, 2-16:1), cell envelope (r_3177), EC 3.1.3.-, 3.1.3.36
   H2O + 1-phosphatidyl-1D-myo-inositol 3,5-bisphosphate (1-16:1, 2-16:1) → 2 H+ + phosphate + 1-phosphatidyl-1D-myo-inositol 3-phosphate (1-16:1, 2-16:1)  (cell envelope)
   Genes: INP52 or INP53
   Evidence: PMID 22345606
   Note: model.S(600,1851) curated (PR #222)

1010. PI 3-P phosphatase (1-16:1, 2-16:1), cell envelope (r_3113), EC 3.1.3.-, 3.1.3.36
   H2O + 1-phosphatidyl-1D-myo-inositol 3-phosphate (1-16:1, 2-16:1) → 2 H+ + 1-phosphatidyl-1D-myo-inositol (1-16:1, 2-16:1) + phosphate  (cell envelope)
   Genes: INP52 or INP53
   Evidence: PMID 22345606
   Note: model.S(600,1787) curated (PR #222)

1011. phosphatidylinositol 4-kinase (1-16:1, 2-16:1), cell envelope (r_2821), EC 2.7.1.67
   H+ + ATP + 1-phosphatidyl-1D-myo-inositol (1-16:1, 2-16:1) → ADP + 1-phosphatidyl-1D-myo-inositol 4-phosphate (1-16:1, 2-16:1)  (cell envelope)
   Genes: LSB6 or STT4
   Evidence: PMID 22345606
   Note: model.S(600,1505) curated (PR #222)

1012. PI 4-P 5-kinase (1-16:1, 2-16:1), cell envelope (r_2869), EC 2.7.1.68
   H+ + ATP + 1-phosphatidyl-1D-myo-inositol 4-phosphate (1-16:1, 2-16:1) → ADP + 1-phosphatidyl-1D-myo-inositol 4,5-bisphosphate (1-16:1, 2-16:1)  (cell envelope)
   Genes: MSS4
   Evidence: PMID 22345606
   Note: model.S(600,1553) curated (PR #222)

1013. PI 4,5-P2 phosphatase (1-16:1, 2-16:1), cell envelope (r_3193), EC 3.1.3.-, 3.1.3.36
   1-phosphatidyl-1D-myo-inositol 4,5-bisphosphate (1-16:1, 2-16:1) + H2O → 2 H+ + 1-phosphatidyl-1D-myo-inositol 4-phosphate (1-16:1, 2-16:1) + phosphate  (cell envelope)
   Genes: INP51 or INP52 or INP53
   Evidence: PMID 22345606
   Note: model.S(600,1867) curated (PR #222)

1014. PI 4-P phosphatase (1-16:1, 2-16:1), cell envelope (r_3145), EC 3.1.3.-, 3.1.3.36
   1-phosphatidyl-1D-myo-inositol 4-phosphate (1-16:1, 2-16:1) + H2O → 2 H+ + 1-phosphatidyl-1D-myo-inositol (1-16:1, 2-16:1) + phosphate  (cell envelope)
   Genes: INP52 or INP53
   Evidence: PMID 22345606
   Note: model.S(600,1819) curated (PR #222)

1015. PI phospholipase B (1-16:1, 2-16:1), cell envelope (r_3071), EC 3.1.1.5
   1-phosphatidyl-1D-myo-inositol (1-16:1, 2-16:1) + H2O → H+ + palmitoleate + 1-acylglycerophosphoinositol (16:1)  (cell envelope)
   Genes: PLB3
   Evidence: PMID 22345606

1016. LPI phospholipase B (16:1), cell envelope (r_3079), EC 3.1.1.5
   H2O + 1-acylglycerophosphoinositol (16:1) → 2 H+ + palmitoleate + 1-(sn-glycero-3-phospho)-1D-myo-inositol  (cell envelope)
   Genes: PLB3
   Evidence: PMID 22345606
   Note: model.S(600,1753) curated (PR #222)

1017. PI 3,5-P2 phosphatase (1-18:0, 2-16:1), cell envelope (r_3178), EC 3.1.3.-, 3.1.3.36
   H2O + 1-phosphatidyl-1D-myo-inositol 3,5-bisphosphate (1-18:0, 2-16:1) → 2 H+ + phosphate + 1-phosphatidyl-1D-myo-inositol 3-phosphate (1-18:0, 2-16:1)  (cell envelope)
   Genes: INP52 or INP53
   Evidence: PMID 22345606
   Note: model.S(600,1852) curated (PR #222)

1018. PI 3-P phosphatase (1-18:0, 2-16:1), cell envelope (r_3114), EC 3.1.3.-, 3.1.3.36
   H2O + 1-phosphatidyl-1D-myo-inositol 3-phosphate (1-18:0, 2-16:1) → 2 H+ + 1-phosphatidyl-1D-myo-inositol (1-18:0, 2-16:1) + phosphate  (cell envelope)
   Genes: INP52 or INP53
   Evidence: PMID 22345606
   Note: model.S(600,1788) curated (PR #222)

1019. phosphatidylinositol 4-kinase (1-18:0, 2-16:1), cell envelope (r_2822), EC 2.7.1.67
   H+ + ATP + 1-phosphatidyl-1D-myo-inositol (1-18:0, 2-16:1) → ADP + 1-phosphatidyl-1D-myo-inositol 4-phosphate (1-18:0, 2-16:1)  (cell envelope)
   Genes: LSB6 or STT4
   Evidence: PMID 22345606
   Note: model.S(600,1506) curated (PR #222)

1020. PI 4-P 5-kinase (1-18:0, 2-16:1), cell envelope (r_2870), EC 2.7.1.68
   H+ + ATP + 1-phosphatidyl-1D-myo-inositol 4-phosphate (1-18:0, 2-16:1) → ADP + 1-phosphatidyl-1D-myo-inositol 4,5-bisphosphate (1-18:0, 2-16:1)  (cell envelope)
   Genes: MSS4
   Evidence: PMID 22345606
   Note: model.S(600,1554) curated (PR #222)

1021. PI 4,5-P2 phosphatase (1-18:0, 2-16:1), cell envelope (r_3194), EC 3.1.3.-, 3.1.3.36
   1-phosphatidyl-1D-myo-inositol 4,5-bisphosphate (1-18:0, 2-16:1) + H2O → 2 H+ + 1-phosphatidyl-1D-myo-inositol 4-phosphate (1-18:0, 2-16:1) + phosphate  (cell envelope)
   Genes: INP51 or INP52 or INP53
   Evidence: PMID 22345606
   Note: model.S(600,1868) curated (PR #222)

1022. PI 4-P phosphatase (1-18:0, 2-16:1), cell envelope (r_3146), EC 3.1.3.-, 3.1.3.36
   1-phosphatidyl-1D-myo-inositol 4-phosphate (1-18:0, 2-16:1) + H2O → 2 H+ + 1-phosphatidyl-1D-myo-inositol (1-18:0, 2-16:1) + phosphate  (cell envelope)
   Genes: INP52 or INP53
   Evidence: PMID 22345606
   Note: model.S(600,1820) curated (PR #222)

1023. PI phospholipase B (1-18:0, 2-16:1), cell envelope (r_3072), EC 3.1.1.5
   1-phosphatidyl-1D-myo-inositol (1-18:0, 2-16:1) + H2O → H+ + palmitoleate + 1-acylglycerophosphoinositol (18:0)  (cell envelope)
   Genes: PLB3
   Evidence: PMID 22345606

1024. LPI phospholipase B (18:0), cell envelope (r_3080), EC 3.1.1.5
   H2O + 1-acylglycerophosphoinositol (18:0) → 2 H+ + stearate + 1-(sn-glycero-3-phospho)-1D-myo-inositol  (cell envelope)
   Genes: PLB3
   Evidence: PMID 22345606
   Note: model.S(600,1754) curated (PR #222)

1025. PI 3,5-P2 phosphatase (1-18:1, 2-16:1), cell envelope (r_3179), EC 3.1.3.-, 3.1.3.36
   H2O + 1-phosphatidyl-1D-myo-inositol 3,5-bisphosphate (1-18:1, 2-16:1) → 2 H+ + phosphate + 1-phosphatidyl-1D-myo-inositol 3-phosphate (1-18:1, 2-16:1)  (cell envelope)
   Genes: INP52 or INP53
   Evidence: PMID 22345606
   Note: model.S(600,1853) curated (PR #222)

1026. PI 3-P phosphatase (1-18:1, 2-16:1), cell envelope (r_3115), EC 3.1.3.-, 3.1.3.36
   H2O + 1-phosphatidyl-1D-myo-inositol 3-phosphate (1-18:1, 2-16:1) → 2 H+ + 1-phosphatidyl-1D-myo-inositol (1-18:1, 2-16:1) + phosphate  (cell envelope)
   Genes: INP52 or INP53
   Evidence: PMID 22345606
   Note: model.S(600,1789) curated (PR #222)

1027. phosphatidylinositol 4-kinase (1-18:1, 2-16:1), cell envelope (r_2823), EC 2.7.1.67
   H+ + ATP + 1-phosphatidyl-1D-myo-inositol (1-18:1, 2-16:1) → ADP + 1-phosphatidyl-1D-myo-inositol 4-phosphate (1-18:1, 2-16:1)  (cell envelope)
   Genes: LSB6 or STT4
   Evidence: PMID 22345606
   Note: model.S(600,1507) curated (PR #222)

1028. PI 4-P 5-kinase (1-18:1, 2-16:1), cell envelope (r_2871), EC 2.7.1.68
   H+ + ATP + 1-phosphatidyl-1D-myo-inositol 4-phosphate (1-18:1, 2-16:1) → ADP + 1-phosphatidyl-1D-myo-inositol 4,5-bisphosphate (1-18:1, 2-16:1)  (cell envelope)
   Genes: MSS4
   Evidence: PMID 22345606
   Note: model.S(600,1555) curated (PR #222)

1029. PI 4,5-P2 phosphatase (1-18:1, 2-16:1), cell envelope (r_3195), EC 3.1.3.-, 3.1.3.36
   1-phosphatidyl-1D-myo-inositol 4,5-bisphosphate (1-18:1, 2-16:1) + H2O → 2 H+ + 1-phosphatidyl-1D-myo-inositol 4-phosphate (1-18:1, 2-16:1) + phosphate  (cell envelope)
   Genes: INP51 or INP52 or INP53
   Evidence: PMID 22345606
   Note: model.S(600,1869) curated (PR #222)

1030. PI 4-P phosphatase (1-18:1, 2-16:1), cell envelope (r_3147), EC 3.1.3.-, 3.1.3.36
   1-phosphatidyl-1D-myo-inositol 4-phosphate (1-18:1, 2-16:1) + H2O → 2 H+ + 1-phosphatidyl-1D-myo-inositol (1-18:1, 2-16:1) + phosphate  (cell envelope)
   Genes: INP52 or INP53
   Evidence: PMID 22345606
   Note: model.S(600,1821) curated (PR #222)

1031. PI phospholipase B (1-18:1, 2-16:1), cell envelope (r_3073), EC 3.1.1.5
   1-phosphatidyl-1D-myo-inositol (1-18:1, 2-16:1) + H2O → H+ + palmitoleate + 1-acylglycerophosphoinositol (18:1)  (cell envelope)
   Genes: PLB3
   Evidence: PMID 22345606

1032. LPI phospholipase B (18:1), cell envelope (r_3081), EC 3.1.1.5
   H2O + 1-acylglycerophosphoinositol (18:1) → 2 H+ + oleate + 1-(sn-glycero-3-phospho)-1D-myo-inositol  (cell envelope)
   Genes: PLB3
   Evidence: PMID 22345606
   Note: model.S(600,1755) curated (PR #222)

1033. PI 3,5-P2 phosphatase (1-16:0, 2-18:1), cell envelope (r_3180), EC 3.1.3.-, 3.1.3.36
   H2O + 1-phosphatidyl-1D-myo-inositol 3,5-bisphosphate (1-16:0, 2-18:1) → 2 H+ + phosphate + 1-phosphatidyl-1D-myo-inositol 3-phosphate (1-16:0, 2-18:1)  (cell envelope)
   Genes: INP52 or INP53
   Evidence: PMID 22345606
   Note: model.S(600,1854) curated (PR #222)

1034. PI 3-P phosphatase (1-16:0, 2-18:1), cell envelope (r_3116), EC 3.1.3.-, 3.1.3.36
   H2O + 1-phosphatidyl-1D-myo-inositol 3-phosphate (1-16:0, 2-18:1) → 2 H+ + 1-phosphatidyl-1D-myo-inositol (1-16:0, 2-18:1) + phosphate  (cell envelope)
   Genes: INP52 or INP53
   Evidence: PMID 22345606
   Note: model.S(600,1790) curated (PR #222)

1035. phosphatidylinositol 4-kinase (1-16:0, 2-18:1), cell envelope (r_2824), EC 2.7.1.67
   H+ + ATP + 1-phosphatidyl-1D-myo-inositol (1-16:0, 2-18:1) → ADP + 1-phosphatidyl-1D-myo-inositol 4-phosphate (1-16:0, 2-18:1)  (cell envelope)
   Genes: LSB6 or STT4
   Evidence: PMID 22345606
   Note: model.S(600,1508) curated (PR #222)

1036. PI 4-P 5-kinase (1-16:0, 2-18:1), cell envelope (r_2872), EC 2.7.1.68
   H+ + ATP + 1-phosphatidyl-1D-myo-inositol 4-phosphate (1-16:0, 2-18:1) → ADP + 1-phosphatidyl-1D-myo-inositol 4,5-bisphosphate (1-16:0, 2-18:1)  (cell envelope)
   Genes: MSS4
   Evidence: PMID 22345606
   Note: model.S(600,1556) curated (PR #222)

1037. PI 4,5-P2 phosphatase (1-16:0, 2-18:1), cell envelope (r_3196), EC 3.1.3.-, 3.1.3.36
   1-phosphatidyl-1D-myo-inositol 4,5-bisphosphate (1-16:0, 2-18:1) + H2O → 2 H+ + 1-phosphatidyl-1D-myo-inositol 4-phosphate (1-16:0, 2-18:1) + phosphate  (cell envelope)
   Genes: INP51 or INP52 or INP53
   Evidence: PMID 22345606
   Note: model.S(600,1870) curated (PR #222)

1038. PI 4-P phosphatase (1-16:0, 2-18:1), cell envelope (r_3148), EC 3.1.3.-, 3.1.3.36
   1-phosphatidyl-1D-myo-inositol 4-phosphate (1-16:0, 2-18:1) + H2O → 2 H+ + 1-phosphatidyl-1D-myo-inositol (1-16:0, 2-18:1) + phosphate  (cell envelope)
   Genes: INP52 or INP53
   Evidence: PMID 22345606
   Note: model.S(600,1822) curated (PR #222)

1039. PI phospholipase B (1-16:0, 2-18:1), cell envelope (r_3074), EC 3.1.1.5
   1-phosphatidyl-1D-myo-inositol (1-16:0, 2-18:1) + H2O → H+ + oleate + 1-acylglycerophosphoinositol (16:0)  (cell envelope)
   Genes: PLB3
   Evidence: PMID 22345606

1040. PI 3,5-P2 phosphatase (1-16:1, 2-18:1), cell envelope (r_3181), EC 3.1.3.-, 3.1.3.36
   H2O + 1-phosphatidyl-1D-myo-inositol 3,5-bisphosphate (1-16:1, 2-18:1) → 2 H+ + phosphate + 1-phosphatidyl-1D-myo-inositol 3-phosphate (1-16:1, 2-18:1)  (cell envelope)
   Genes: INP52 or INP53
   Evidence: PMID 22345606
   Note: model.S(600,1855) curated (PR #222)

1041. PI 3-P phosphatase (1-16:1, 2-18:1), cell envelope (r_3117), EC 3.1.3.-, 3.1.3.36
   H2O + 1-phosphatidyl-1D-myo-inositol 3-phosphate (1-16:1, 2-18:1) → 2 H+ + 1-phosphatidyl-1D-myo-inositol (1-16:1, 2-18:1) + phosphate  (cell envelope)
   Genes: INP52 or INP53
   Evidence: PMID 22345606
   Note: model.S(600,1791) curated (PR #222)

1042. phosphatidylinositol 4-kinase (1-16:1, 2-18:1), cell envelope (r_2825), EC 2.7.1.67
   H+ + ATP + 1-phosphatidyl-1D-myo-inositol (1-16:1, 2-18:1) → ADP + 1-phosphatidyl-1D-myo-inositol 4-phosphate (1-16:1, 2-18:1)  (cell envelope)
   Genes: LSB6 or STT4
   Evidence: PMID 22345606
   Note: model.S(600,1509) curated (PR #222)

1043. PI 4-P 5-kinase (1-16:1, 2-18:1), cell envelope (r_2873), EC 2.7.1.68
   H+ + ATP + 1-phosphatidyl-1D-myo-inositol 4-phosphate (1-16:1, 2-18:1) → ADP + 1-phosphatidyl-1D-myo-inositol 4,5-bisphosphate (1-16:1, 2-18:1)  (cell envelope)
   Genes: MSS4
   Evidence: PMID 22345606
   Note: model.S(600,1557) curated (PR #222)

1044. PI 4,5-P2 phosphatase (1-16:1, 2-18:1), cell envelope (r_3197), EC 3.1.3.-, 3.1.3.36
   1-phosphatidyl-1D-myo-inositol 4,5-bisphosphate (1-16:1, 2-18:1) + H2O → 2 H+ + 1-phosphatidyl-1D-myo-inositol 4-phosphate (1-16:1, 2-18:1) + phosphate  (cell envelope)
   Genes: INP51 or INP52 or INP53
   Evidence: PMID 22345606
   Note: model.S(600,1871) curated (PR #222)

1045. PI 4-P phosphatase (1-16:1, 2-18:1), cell envelope (r_3149), EC 3.1.3.-, 3.1.3.36
   1-phosphatidyl-1D-myo-inositol 4-phosphate (1-16:1, 2-18:1) + H2O → 2 H+ + 1-phosphatidyl-1D-myo-inositol (1-16:1, 2-18:1) + phosphate  (cell envelope)
   Genes: INP52 or INP53
   Evidence: PMID 22345606
   Note: model.S(600,1823) curated (PR #222)

1046. PI phospholipase B (1-16:1, 2-18:1), cell envelope (r_3075), EC 3.1.1.5
   1-phosphatidyl-1D-myo-inositol (1-16:1, 2-18:1) + H2O → H+ + oleate + 1-acylglycerophosphoinositol (16:1)  (cell envelope)
   Genes: PLB3
   Evidence: PMID 22345606

1047. PI 3,5-P2 phosphatase (1-18:0, 2-18:1), cell envelope (r_3182), EC 3.1.3.-, 3.1.3.36
   H2O + 1-phosphatidyl-1D-myo-inositol 3,5-bisphosphate (1-18:0, 2-18:1) → 2 H+ + phosphate + 1-phosphatidyl-1D-myo-inositol 3-phosphate (1-18:0, 2-18:1)  (cell envelope)
   Genes: INP52 or INP53
   Evidence: PMID 22345606
   Note: model.S(600,1856) curated (PR #222)

1048. PI 3-P phosphatase (1-18:0, 2-18:1), cell envelope (r_3118), EC 3.1.3.-, 3.1.3.36
   H2O + 1-phosphatidyl-1D-myo-inositol 3-phosphate (1-18:0, 2-18:1) → 2 H+ + 1-phosphatidyl-1D-myo-inositol (1-18:0, 2-18:1) + phosphate  (cell envelope)
   Genes: INP52 or INP53
   Evidence: PMID 22345606
   Note: model.S(600,1792) curated (PR #222)

1049. phosphatidylinositol 4-kinase (1-18:0, 2-18:1), cell envelope (r_2826), EC 2.7.1.67
   H+ + ATP + 1-phosphatidyl-1D-myo-inositol (1-18:0, 2-18:1) → ADP + 1-phosphatidyl-1D-myo-inositol 4-phosphate (1-18:0, 2-18:1)  (cell envelope)
   Genes: LSB6 or STT4
   Evidence: PMID 22345606
   Note: model.S(600,1510) curated (PR #222)

1050. PI 4-P 5-kinase (1-18:0, 2-18:1), cell envelope (r_2874), EC 2.7.1.68
   H+ + ATP + 1-phosphatidyl-1D-myo-inositol 4-phosphate (1-18:0, 2-18:1) → ADP + 1-phosphatidyl-1D-myo-inositol 4,5-bisphosphate (1-18:0, 2-18:1)  (cell envelope)
   Genes: MSS4
   Evidence: PMID 22345606
   Note: model.S(600,1558) curated (PR #222)

1051. PI 4,5-P2 phosphatase (1-18:0, 2-18:1), cell envelope (r_3198), EC 3.1.3.-, 3.1.3.36
   1-phosphatidyl-1D-myo-inositol 4,5-bisphosphate (1-18:0, 2-18:1) + H2O → 2 H+ + 1-phosphatidyl-1D-myo-inositol 4-phosphate (1-18:0, 2-18:1) + phosphate  (cell envelope)
   Genes: INP51 or INP52 or INP53
   Evidence: PMID 22345606
   Note: model.S(600,1872) curated (PR #222)

1052. PI 4-P phosphatase (1-18:0, 2-18:1), cell envelope (r_3150), EC 3.1.3.-, 3.1.3.36
   1-phosphatidyl-1D-myo-inositol 4-phosphate (1-18:0, 2-18:1) + H2O → 2 H+ + 1-phosphatidyl-1D-myo-inositol (1-18:0, 2-18:1) + phosphate  (cell envelope)
   Genes: INP52 or INP53
   Evidence: PMID 22345606
   Note: model.S(600,1824) curated (PR #222)

1053. PI phospholipase B (1-18:0, 2-18:1), cell envelope (r_3076), EC 3.1.1.5
   1-phosphatidyl-1D-myo-inositol (1-18:0, 2-18:1) + H2O → H+ + oleate + 1-acylglycerophosphoinositol (18:0)  (cell envelope)
   Genes: PLB3
   Evidence: PMID 22345606

1054. PI 3,5-P2 phosphatase (1-18:1, 2-18:1), cell envelope (r_3183), EC 3.1.3.-, 3.1.3.36
   H2O + 1-phosphatidyl-1D-myo-inositol 3,5-bisphosphate (1-18:1, 2-18:1) → 2 H+ + phosphate + 1-phosphatidyl-1D-myo-inositol 3-phosphate (1-18:1, 2-18:1)  (cell envelope)
   Genes: INP52 or INP53
   Evidence: PMID 22345606
   Note: model.S(600,1857) curated (PR #222)

1055. PI 3-P phosphatase (1-18:1, 2-18:1), cell envelope (r_3119), EC 3.1.3.-, 3.1.3.36
   H2O + 1-phosphatidyl-1D-myo-inositol 3-phosphate (1-18:1, 2-18:1) → 2 H+ + 1-phosphatidyl-1D-myo-inositol (1-18:1, 2-18:1) + phosphate  (cell envelope)
   Genes: INP52 or INP53
   Evidence: PMID 22345606
   Note: model.S(600,1793) curated (PR #222)

1056. phosphatidylinositol 4-kinase (1-18:1, 2-18:1), cell envelope (r_2827), EC 2.7.1.67
   H+ + ATP + 1-phosphatidyl-1D-myo-inositol (1-18:1, 2-18:1) → ADP + 1-phosphatidyl-1D-myo-inositol 4-phosphate (1-18:1, 2-18:1)  (cell envelope)
   Genes: LSB6 or STT4
   Evidence: PMID 22345606
   Note: model.S(600,1511) curated (PR #222)

1057. PI 4-P 5-kinase (1-18:1, 2-18:1), cell envelope (r_2875), EC 2.7.1.68
   H+ + ATP + 1-phosphatidyl-1D-myo-inositol 4-phosphate (1-18:1, 2-18:1) → ADP + 1-phosphatidyl-1D-myo-inositol 4,5-bisphosphate (1-18:1, 2-18:1)  (cell envelope)
   Genes: MSS4
   Evidence: PMID 22345606
   Note: model.S(600,1559) curated (PR #222)

1058. PI 4,5-P2 phosphatase (1-18:1, 2-18:1), cell envelope (r_3199), EC 3.1.3.-, 3.1.3.36
   1-phosphatidyl-1D-myo-inositol 4,5-bisphosphate (1-18:1, 2-18:1) + H2O → 2 H+ + 1-phosphatidyl-1D-myo-inositol 4-phosphate (1-18:1, 2-18:1) + phosphate  (cell envelope)
   Genes: INP51 or INP52 or INP53
   Evidence: PMID 22345606
   Note: model.S(600,1873) curated (PR #222)

1059. PI 4-P phosphatase (1-18:1, 2-18:1), cell envelope (r_3151), EC 3.1.3.-, 3.1.3.36
   1-phosphatidyl-1D-myo-inositol 4-phosphate (1-18:1, 2-18:1) + H2O → 2 H+ + 1-phosphatidyl-1D-myo-inositol (1-18:1, 2-18:1) + phosphate  (cell envelope)
   Genes: INP52 or INP53
   Evidence: PMID 22345606
   Note: model.S(600,1825) curated (PR #222)

1060. PI phospholipase B (1-18:1, 2-18:1), cell envelope (r_3077), EC 3.1.1.5
   1-phosphatidyl-1D-myo-inositol (1-18:1, 2-18:1) + H2O → H+ + oleate + 1-acylglycerophosphoinositol (18:1)  (cell envelope)
   Genes: PLB3
   Evidence: PMID 22345606

1061. PI 3,5-P2 phosphatase (1-16:0, 2-16:1), cytoplasm (r_3184), EC 3.1.3.-, 3.1.3.36
   H2O + 1-phosphatidyl-1D-myo-inositol 3,5-bisphosphate (1-16:0, 2-16:1) → 2 H+ + phosphate + 1-phosphatidyl-1D-myo-inositol 3-phosphate (1-16:0, 2-16:1)  (cytoplasm)
   Genes: INP52 or INP53
   Evidence: PMID 22345606
   Note: model.S(601,1858) curated (PR #222)

1062. PI 3-P phosphatase (1-16:0, 2-16:1), cytoplasm (r_3120), EC 3.1.3.-, 3.1.3.36, 3.1.3.64
   H2O + 1-phosphatidyl-1D-myo-inositol 3-phosphate (1-16:0, 2-16:1) → 2 H+ + phosphate + 1-phosphatidyl-1D-myo-inositol (1-16:0, 2-16:1)  (cytoplasm)
   Genes: YMR1 or INP52 or INP53
   Evidence: PMID 22345606
   Note: model.S(601,1794) curated (PR #222)

1063. 1-phosphatidyl-1D-myo-inositol (1-16:0, 2-16:1) [cytoplasm] SLIME rxn (r_3963)
   1-phosphatidyl-1D-myo-inositol (1-16:0, 2-16:1) → 0.809028 1-phosphatidyl-1D-myo-inositol backbone + 0.256429 C16:0 chain + 0.254413 C16:1 chain  (cytoplasm)
   Note: pseudo-reaction part of the SLIMEr formalism (PR #112); units in mg/gDWh

1064. lipid backbone pseudoreaction (r_4063)
   0.0069103 1-phosphatidyl-1D-myo-inositol backbone + 0.0265829 ergosterol + 0.0068058 ergosterol ester backbone + 0.0014801 fatty acid backbone + 0.0059508 phosphatidyl-L-serine backbone + 0.025783 phosphatidylcholine backbone + 0.0069293 phosphatidylethanolamine backbone + 0.0068571 triglyceride backbone → lipid backbone  (cytoplasm)
   Note: pseudo-reaction part of the SLIMEr formalism (PR #112); units in mg/gDWh

1065. lipid pseudoreaction - merge (r_2108)
   lipid backbone + lipid chain → lipid  (cytoplasm)
   Evidence: PMID 18687109
   Note: pseudo-reaction part of the SLIMEr formalism (PR #112); units in mg/gDWh

1066. lipid chain pseudoreaction (r_4065)
   0.00808584 C16:0 chain + 0.0237302 C16:1 chain + 0.00226632 C18:0 chain + 0.00870664 C18:1 chain → lipid chain  (cytoplasm)
   Note: pseudo-reaction part of the SLIMEr formalism (PR #112); units in mg/gDWh

1067. PI 3,5-P2 phosphatase (1-16:1, 2-16:1), cytoplasm (r_3185), EC 3.1.3.-, 3.1.3.36
   H2O + 1-phosphatidyl-1D-myo-inositol 3,5-bisphosphate (1-16:1, 2-16:1) → 2 H+ + phosphate + 1-phosphatidyl-1D-myo-inositol 3-phosphate (1-16:1, 2-16:1)  (cytoplasm)
   Genes: INP52 or INP53
   Evidence: PMID 22345606
   Note: model.S(601,1859) curated (PR #222)

1068. PI 3,5-P2 phosphatase (1-18:0, 2-16:1), cytoplasm (r_3186), EC 3.1.3.-, 3.1.3.36
   H2O + 1-phosphatidyl-1D-myo-inositol 3,5-bisphosphate (1-18:0, 2-16:1) → 2 H+ + phosphate + 1-phosphatidyl-1D-myo-inositol 3-phosphate (1-18:0, 2-16:1)  (cytoplasm)
   Genes: INP52 or INP53
   Evidence: PMID 22345606
   Note: model.S(601,1860) curated (PR #222)

1069. PI 3-P phosphatase (1-18:0, 2-16:1), cytoplasm (r_3122), EC 3.1.3.-, 3.1.3.36, 3.1.3.64
   H2O + 1-phosphatidyl-1D-myo-inositol 3-phosphate (1-18:0, 2-16:1) → 2 H+ + phosphate + 1-phosphatidyl-1D-myo-inositol (1-18:0, 2-16:1)  (cytoplasm)
   Genes: YMR1 or INP52 or INP53
   Evidence: PMID 22345606
   Note: model.S(601,1796) curated (PR #222)

1070. 1-phosphatidyl-1D-myo-inositol (1-18:0, 2-16:1) [cytoplasm] SLIME rxn (r_3965)
   1-phosphatidyl-1D-myo-inositol (1-18:0, 2-16:1) → 0.837082 1-phosphatidyl-1D-myo-inositol backbone + 0.254413 C16:1 chain + 0.284483 C18:0 chain  (cytoplasm)
   Note: pseudo-reaction part of the SLIMEr formalism (PR #112); units in mg/gDWh

1071. PI 3,5-P2 phosphatase (1-18:1, 2-16:1), cytoplasm (r_3187), EC 3.1.3.-, 3.1.3.36
   H2O + 1-phosphatidyl-1D-myo-inositol 3,5-bisphosphate (1-18:1, 2-16:1) → 2 H+ + phosphate + 1-phosphatidyl-1D-myo-inositol 3-phosphate (1-18:1, 2-16:1)  (cytoplasm)
   Genes: INP52 or INP53
   Evidence: PMID 22345606
   Note: model.S(601,1861) curated (PR #222)

1072. PI 3-P phosphatase (1-18:1, 2-16:1), cytoplasm (r_3123), EC 3.1.3.-, 3.1.3.36, 3.1.3.64
   H2O + 1-phosphatidyl-1D-myo-inositol 3-phosphate (1-18:1, 2-16:1) → 2 H+ + phosphate + 1-phosphatidyl-1D-myo-inositol (1-18:1, 2-16:1)  (cytoplasm)
   Genes: YMR1 or INP52 or INP53
   Evidence: PMID 22345606
   Note: model.S(601,1797) curated (PR #222)

1073. 1-phosphatidyl-1D-myo-inositol (1-18:1, 2-16:1) [cytoplasm] SLIME rxn (r_3966)
   1-phosphatidyl-1D-myo-inositol (1-18:1, 2-16:1) → 0.835066 1-phosphatidyl-1D-myo-inositol backbone + 0.254413 C16:1 chain + 0.282467 C18:1 chain  (cytoplasm)
   Note: pseudo-reaction part of the SLIMEr formalism (PR #112); units in mg/gDWh

1074. PI 3,5-P2 phosphatase (1-16:0, 2-18:1), cytoplasm (r_3188), EC 3.1.3.-, 3.1.3.36
   H2O + 1-phosphatidyl-1D-myo-inositol 3,5-bisphosphate (1-16:0, 2-18:1) → 2 H+ + phosphate + 1-phosphatidyl-1D-myo-inositol 3-phosphate (1-16:0, 2-18:1)  (cytoplasm)
   Genes: INP52 or INP53
   Evidence: PMID 22345606
   Note: model.S(601,1862) curated (PR #222)

1075. PI 3-P phosphatase (1-16:0, 2-18:1), cytoplasm (r_3124), EC 3.1.3.-, 3.1.3.36, 3.1.3.64
   H2O + 1-phosphatidyl-1D-myo-inositol 3-phosphate (1-16:0, 2-18:1) → 2 H+ + phosphate + 1-phosphatidyl-1D-myo-inositol (1-16:0, 2-18:1)  (cytoplasm)
   Genes: YMR1 or INP52 or INP53
   Evidence: PMID 22345606
   Note: model.S(601,1798) curated (PR #222)

1076. 1-phosphatidyl-1D-myo-inositol (1-16:0, 2-18:1) [cytoplasm] SLIME rxn (r_3967)
   1-phosphatidyl-1D-myo-inositol (1-16:0, 2-18:1) → 0.837082 1-phosphatidyl-1D-myo-inositol backbone + 0.256429 C16:0 chain + 0.282467 C18:1 chain  (cytoplasm)
   Note: pseudo-reaction part of the SLIMEr formalism (PR #112); units in mg/gDWh

1077. PI 3,5-P2 phosphatase (1-16:1, 2-18:1), cytoplasm (r_3189), EC 3.1.3.-, 3.1.3.36
   H2O + 1-phosphatidyl-1D-myo-inositol 3,5-bisphosphate (1-16:1, 2-18:1) → 2 H+ + phosphate + 1-phosphatidyl-1D-myo-inositol 3-phosphate (1-16:1, 2-18:1)  (cytoplasm)
   Genes: INP52 or INP53
   Evidence: PMID 22345606
   Note: model.S(601,1863) curated (PR #222)

1078. PI 3-P phosphatase (1-16:1, 2-18:1), cytoplasm (r_3125), EC 3.1.3.-, 3.1.3.36, 3.1.3.64
   H2O + 1-phosphatidyl-1D-myo-inositol 3-phosphate (1-16:1, 2-18:1) → 2 H+ + phosphate + 1-phosphatidyl-1D-myo-inositol (1-16:1, 2-18:1)  (cytoplasm)
   Genes: YMR1 or INP52 or INP53
   Evidence: PMID 22345606
   Note: model.S(601,1799) curated (PR #222)

1079. 1-phosphatidyl-1D-myo-inositol (1-16:1, 2-18:1) [cytoplasm] SLIME rxn (r_3968)
   1-phosphatidyl-1D-myo-inositol (1-16:1, 2-18:1) → 0.835066 1-phosphatidyl-1D-myo-inositol backbone + 0.254413 C16:1 chain + 0.282467 C18:1 chain  (cytoplasm)
   Note: pseudo-reaction part of the SLIMEr formalism (PR #112); units in mg/gDWh

1080. PI 3,5-P2 phosphatase (1-18:0, 2-18:1), cytoplasm (r_3190), EC 3.1.3.-, 3.1.3.36
   H2O + 1-phosphatidyl-1D-myo-inositol 3,5-bisphosphate (1-18:0, 2-18:1) → 2 H+ + phosphate + 1-phosphatidyl-1D-myo-inositol 3-phosphate (1-18:0, 2-18:1)  (cytoplasm)
   Genes: INP52 or INP53
   Evidence: PMID 22345606
   Note: model.S(601,1864) curated (PR #222)

1081. PI 3-P phosphatase (1-18:0, 2-18:1), cytoplasm (r_3126), EC 3.1.3.-, 3.1.3.36, 3.1.3.64
   H2O + 1-phosphatidyl-1D-myo-inositol 3-phosphate (1-18:0, 2-18:1) → 2 H+ + phosphate + 1-phosphatidyl-1D-myo-inositol (1-18:0, 2-18:1)  (cytoplasm)
   Genes: YMR1 or INP52 or INP53
   Evidence: PMID 22345606
   Note: model.S(601,1800) curated (PR #222)

1082. 1-phosphatidyl-1D-myo-inositol (1-18:0, 2-18:1) [cytoplasm] SLIME rxn (r_3969)
   1-phosphatidyl-1D-myo-inositol (1-18:0, 2-18:1) → 0.865136 1-phosphatidyl-1D-myo-inositol backbone + 0.284483 C18:0 chain + 0.282467 C18:1 chain  (cytoplasm)
   Note: pseudo-reaction part of the SLIMEr formalism (PR #112); units in mg/gDWh

1083. PI 3,5-P2 phosphatase (1-18:1, 2-18:1), cytoplasm (r_3191), EC 3.1.3.-, 3.1.3.36
   H2O + 1-phosphatidyl-1D-myo-inositol 3,5-bisphosphate (1-18:1, 2-18:1) → 2 H+ + phosphate + 1-phosphatidyl-1D-myo-inositol 3-phosphate (1-18:1, 2-18:1)  (cytoplasm)
   Genes: INP52 or INP53
   Evidence: PMID 22345606
   Note: model.S(601,1865) curated (PR #222)

1084. PI 3-P phosphatase (1-18:1, 2-18:1), cytoplasm (r_3127), EC 3.1.3.-, 3.1.3.36, 3.1.3.64
   H2O + 1-phosphatidyl-1D-myo-inositol 3-phosphate (1-18:1, 2-18:1) → 2 H+ + phosphate + 1-phosphatidyl-1D-myo-inositol (1-18:1, 2-18:1)  (cytoplasm)
   Genes: YMR1 or INP52 or INP53
   Evidence: PMID 22345606
   Note: model.S(601,1801) curated (PR #222)

1085. 1-phosphatidyl-1D-myo-inositol (1-18:1, 2-18:1) [cytoplasm] SLIME rxn (r_3970)
   1-phosphatidyl-1D-myo-inositol (1-18:1, 2-18:1) → 0.86312 1-phosphatidyl-1D-myo-inositol backbone + 0.564934 C18:1 chain  (cytoplasm)
   Note: pseudo-reaction part of the SLIMEr formalism (PR #112); units in mg/gDWh

1086. PI 4,5-P2 phosphatase (1-16:0, 2-16:1), cytoplasm (r_3200), EC 3.1.3.-, 3.1.3.36
   H2O + 1-phosphatidyl-1D-myo-inositol 4,5-bisphosphate (1-16:0, 2-16:1) → 2 H+ + phosphate + 1-phosphatidyl-1D-myo-inositol 4-phosphate (1-16:0, 2-16:1)  (cytoplasm)
   Genes: INP51 or INP52 or INP53
   Evidence: PMID 22345606
   Note: model.S(601,1874) curated (PR #222)

1087. PI 4-P phosphatase (1-16:0, 2-16:1), cytoplasm (r_3152), EC 3.1.3.-, 3.1.3.36
   H2O + 1-phosphatidyl-1D-myo-inositol 4-phosphate (1-16:0, 2-16:1) → 2 H+ + phosphate + 1-phosphatidyl-1D-myo-inositol (1-16:0, 2-16:1)  (cytoplasm)
   Genes: INP52 or INP53
   Evidence: PMID 22345606
   Note: model.S(601,1826) curated (PR #222)

1088. PI 4,5-P2 phosphatase (1-16:1, 2-16:1), cytoplasm (r_3201), EC 3.1.3.-, 3.1.3.36
   H2O + 1-phosphatidyl-1D-myo-inositol 4,5-bisphosphate (1-16:1, 2-16:1) → 2 H+ + phosphate + 1-phosphatidyl-1D-myo-inositol 4-phosphate (1-16:1, 2-16:1)  (cytoplasm)
   Genes: INP51 or INP52 or INP53
   Evidence: PMID 22345606
   Note: model.S(601,1875) curated (PR #222)

1089. PI 4-P phosphatase (1-16:1, 2-16:1), cytoplasm (r_3153), EC 3.1.3.-, 3.1.3.36
   H2O + 1-phosphatidyl-1D-myo-inositol 4-phosphate (1-16:1, 2-16:1) → 2 H+ + phosphate + 1-phosphatidyl-1D-myo-inositol (1-16:1, 2-16:1)  (cytoplasm)
   Genes: INP52 or INP53
   Evidence: PMID 22345606
   Note: model.S(601,1827) curated (PR #222)

1090. 1-phosphatidyl-1D-myo-inositol (1-16:1, 2-16:1) [cytoplasm] SLIME rxn (r_3964)
   1-phosphatidyl-1D-myo-inositol (1-16:1, 2-16:1) → 0.807012 1-phosphatidyl-1D-myo-inositol backbone + 0.508826 C16:1 chain  (cytoplasm)
   Note: pseudo-reaction part of the SLIMEr formalism (PR #112); units in mg/gDWh

1091. PI 4,5-P2 phosphatase (1-18:0, 2-16:1), cytoplasm (r_3202), EC 3.1.3.-, 3.1.3.36
   H2O + 1-phosphatidyl-1D-myo-inositol 4,5-bisphosphate (1-18:0, 2-16:1) → 2 H+ + phosphate + 1-phosphatidyl-1D-myo-inositol 4-phosphate (1-18:0, 2-16:1)  (cytoplasm)
   Genes: INP51 or INP52 or INP53
   Evidence: PMID 22345606
   Note: model.S(601,1876) curated (PR #222)

1092. PI 4-P phosphatase (1-18:0, 2-16:1), cytoplasm (r_3154), EC 3.1.3.-, 3.1.3.36
   H2O + 1-phosphatidyl-1D-myo-inositol 4-phosphate (1-18:0, 2-16:1) → 2 H+ + phosphate + 1-phosphatidyl-1D-myo-inositol (1-18:0, 2-16:1)  (cytoplasm)
   Genes: INP52 or INP53
   Evidence: PMID 22345606
   Note: model.S(601,1828) curated (PR #222)

1093. PI 4,5-P2 phosphatase (1-18:1, 2-16:1), cytoplasm (r_3203), EC 3.1.3.-, 3.1.3.36
   H2O + 1-phosphatidyl-1D-myo-inositol 4,5-bisphosphate (1-18:1, 2-16:1) → 2 H+ + phosphate + 1-phosphatidyl-1D-myo-inositol 4-phosphate (1-18:1, 2-16:1)  (cytoplasm)
   Genes: INP51 or INP52 or INP53
   Evidence: PMID 22345606
   Note: model.S(601,1877) curated (PR #222)

1094. PI 4-P phosphatase (1-18:1, 2-16:1), cytoplasm (r_3155), EC 3.1.3.-, 3.1.3.36
   H2O + 1-phosphatidyl-1D-myo-inositol 4-phosphate (1-18:1, 2-16:1) → 2 H+ + phosphate + 1-phosphatidyl-1D-myo-inositol (1-18:1, 2-16:1)  (cytoplasm)
   Genes: INP52 or INP53
   Evidence: PMID 22345606
   Note: model.S(601,1829) curated (PR #222)

1095. PI 4,5-P2 phosphatase (1-16:0, 2-18:1), cytoplasm (r_3204), EC 3.1.3.-, 3.1.3.36
   H2O + 1-phosphatidyl-1D-myo-inositol 4,5-bisphosphate (1-16:0, 2-18:1) → 2 H+ + phosphate + 1-phosphatidyl-1D-myo-inositol 4-phosphate (1-16:0, 2-18:1)  (cytoplasm)
   Genes: INP51 or INP52 or INP53
   Evidence: PMID 22345606
   Note: model.S(601,1878) curated (PR #222)

1096. PI 4-P phosphatase (1-16:0, 2-18:1), cytoplasm (r_3156), EC 3.1.3.-, 3.1.3.36
   H2O + 1-phosphatidyl-1D-myo-inositol 4-phosphate (1-16:0, 2-18:1) → 2 H+ + phosphate + 1-phosphatidyl-1D-myo-inositol (1-16:0, 2-18:1)  (cytoplasm)
   Genes: INP52 or INP53
   Evidence: PMID 22345606
   Note: model.S(601,1830) curated (PR #222)

1097. PI 4,5-P2 phosphatase (1-16:1, 2-18:1), cytoplasm (r_3205), EC 3.1.3.-, 3.1.3.36
   H2O + 1-phosphatidyl-1D-myo-inositol 4,5-bisphosphate (1-16:1, 2-18:1) → 2 H+ + phosphate + 1-phosphatidyl-1D-myo-inositol 4-phosphate (1-16:1, 2-18:1)  (cytoplasm)
   Genes: INP51 or INP52 or INP53
   Evidence: PMID 22345606
   Note: model.S(601,1879) curated (PR #222)

1098. PI 4-P phosphatase (1-16:1, 2-18:1), cytoplasm (r_3157), EC 3.1.3.-, 3.1.3.36
   H2O + 1-phosphatidyl-1D-myo-inositol 4-phosphate (1-16:1, 2-18:1) → 2 H+ + phosphate + 1-phosphatidyl-1D-myo-inositol (1-16:1, 2-18:1)  (cytoplasm)
   Genes: INP52 or INP53
   Evidence: PMID 22345606
   Note: model.S(601,1831) curated (PR #222)

1099. PI 4,5-P2 phosphatase (1-18:0, 2-18:1), cytoplasm (r_3206), EC 3.1.3.-, 3.1.3.36
   H2O + 1-phosphatidyl-1D-myo-inositol 4,5-bisphosphate (1-18:0, 2-18:1) → 2 H+ + phosphate + 1-phosphatidyl-1D-myo-inositol 4-phosphate (1-18:0, 2-18:1)  (cytoplasm)
   Genes: INP51 or INP52 or INP53
   Evidence: PMID 22345606
   Note: model.S(601,1880) curated (PR #222)

1100. PI 4-P phosphatase (1-18:0, 2-18:1), cytoplasm (r_3158), EC 3.1.3.-, 3.1.3.36
   H2O + 1-phosphatidyl-1D-myo-inositol 4-phosphate (1-18:0, 2-18:1) → 2 H+ + phosphate + 1-phosphatidyl-1D-myo-inositol (1-18:0, 2-18:1)  (cytoplasm)
   Genes: INP52 or INP53
   Evidence: PMID 22345606
   Note: model.S(601,1832) curated (PR #222)

1101. PI 4,5-P2 phosphatase (1-18:1, 2-18:1), cytoplasm (r_3207), EC 3.1.3.-, 3.1.3.36
   H2O + 1-phosphatidyl-1D-myo-inositol 4,5-bisphosphate (1-18:1, 2-18:1) → 2 H+ + phosphate + 1-phosphatidyl-1D-myo-inositol 4-phosphate (1-18:1, 2-18:1)  (cytoplasm)
   Genes: INP51 or INP52 or INP53
   Evidence: PMID 22345606
   Note: model.S(601,1881) curated (PR #222)

1102. PI 4-P phosphatase (1-18:1, 2-18:1), cytoplasm (r_3159), EC 3.1.3.-, 3.1.3.36
   H2O + 1-phosphatidyl-1D-myo-inositol 4-phosphate (1-18:1, 2-18:1) → 2 H+ + phosphate + 1-phosphatidyl-1D-myo-inositol (1-18:1, 2-18:1)  (cytoplasm)
   Genes: INP52 or INP53
   Evidence: PMID 22345606
   Note: model.S(601,1833) curated (PR #222)

1103. PI 4,5-P2 phosphatase (1-16:0, 2-16:1), ER membrane (r_3208), EC 3.1.3.36
   H2O + 1-phosphatidyl-1D-myo-inositol 4,5-bisphosphate (1-16:0, 2-16:1) → 2 H+ + phosphate + 1-phosphatidyl-1D-myo-inositol 4-phosphate (1-16:0, 2-16:1)  (endoplasmic reticulum membrane)
   Genes: INP54
   Evidence: PMID 22345606
   Note: model.S(1281,1882) curated (PR #222)

1104. PI 4-P phosphatase (1-16:0, 2-16:1), ER membrane (r_3160), EC 3.1.3.-
   H2O + 1-phosphatidyl-1D-myo-inositol 4-phosphate (1-16:0, 2-16:1) → 2 H+ + phosphate + 1-phosphatidyl-1D-myo-inositol (1-16:0, 2-16:1)  (endoplasmic reticulum membrane)
   Genes: SAC1
   Evidence: PMID 22345606
   Note: model.S(1281,1834) curated (PR #222)

1105. PI 4,5-P2 phosphatase (1-16:1, 2-16:1), ER membrane (r_3209), EC 3.1.3.36
   H2O + 1-phosphatidyl-1D-myo-inositol 4,5-bisphosphate (1-16:1, 2-16:1) → 2 H+ + phosphate + 1-phosphatidyl-1D-myo-inositol 4-phosphate (1-16:1, 2-16:1)  (endoplasmic reticulum membrane)
   Genes: INP54
   Evidence: PMID 22345606
   Note: model.S(1281,1883) curated (PR #222)

1106. PI 4-P phosphatase (1-16:1, 2-16:1), ER membrane (r_3161), EC 3.1.3.-
   H2O + 1-phosphatidyl-1D-myo-inositol 4-phosphate (1-16:1, 2-16:1) → 2 H+ + phosphate + 1-phosphatidyl-1D-myo-inositol (1-16:1, 2-16:1)  (endoplasmic reticulum membrane)
   Genes: SAC1
   Evidence: PMID 22345606
   Note: model.S(1281,1835) curated (PR #222)

1107. PI 4,5-P2 phosphatase (1-18:0, 2-16:1), ER membrane (r_3210), EC 3.1.3.36
   H2O + 1-phosphatidyl-1D-myo-inositol 4,5-bisphosphate (1-18:0, 2-16:1) → 2 H+ + phosphate + 1-phosphatidyl-1D-myo-inositol 4-phosphate (1-18:0, 2-16:1)  (endoplasmic reticulum membrane)
   Genes: INP54
   Evidence: PMID 22345606
   Note: model.S(1281,1884) curated (PR #222)

1108. PI 4-P phosphatase (1-18:0, 2-16:1), ER membrane (r_3162), EC 3.1.3.-
   H2O + 1-phosphatidyl-1D-myo-inositol 4-phosphate (1-18:0, 2-16:1) → 2 H+ + phosphate + 1-phosphatidyl-1D-myo-inositol (1-18:0, 2-16:1)  (endoplasmic reticulum membrane)
   Genes: SAC1
   Evidence: PMID 22345606
   Note: model.S(1281,1836) curated (PR #222)

1109. PI 4,5-P2 phosphatase (1-18:1, 2-16:1), ER membrane (r_3211), EC 3.1.3.36
   H2O + 1-phosphatidyl-1D-myo-inositol 4,5-bisphosphate (1-18:1, 2-16:1) → 2 H+ + phosphate + 1-phosphatidyl-1D-myo-inositol 4-phosphate (1-18:1, 2-16:1)  (endoplasmic reticulum membrane)
   Genes: INP54
   Evidence: PMID 22345606
   Note: model.S(1281,1885) curated (PR #222)

1110. PI 4-P phosphatase (1-18:1, 2-16:1), ER membrane (r_3163), EC 3.1.3.-
   H2O + 1-phosphatidyl-1D-myo-inositol 4-phosphate (1-18:1, 2-16:1) → 2 H+ + phosphate + 1-phosphatidyl-1D-myo-inositol (1-18:1, 2-16:1)  (endoplasmic reticulum membrane)
   Genes: SAC1
   Evidence: PMID 22345606
   Note: model.S(1281,1837) curated (PR #222)

1111. PI 4,5-P2 phosphatase (1-16:0, 2-18:1), ER membrane (r_3212), EC 3.1.3.36
   H2O + 1-phosphatidyl-1D-myo-inositol 4,5-bisphosphate (1-16:0, 2-18:1) → 2 H+ + phosphate + 1-phosphatidyl-1D-myo-inositol 4-phosphate (1-16:0, 2-18:1)  (endoplasmic reticulum membrane)
   Genes: INP54
   Evidence: PMID 22345606
   Note: model.S(1281,1886) curated (PR #222)

1112. PI 4-P phosphatase (1-16:0, 2-18:1), ER membrane (r_3164), EC 3.1.3.-
   H2O + 1-phosphatidyl-1D-myo-inositol 4-phosphate (1-16:0, 2-18:1) → 2 H+ + phosphate + 1-phosphatidyl-1D-myo-inositol (1-16:0, 2-18:1)  (endoplasmic reticulum membrane)
   Genes: SAC1
   Evidence: PMID 22345606
   Note: model.S(1281,1838) curated (PR #222)